Pathway: O-Antigen nucleotide sugar biosynthesis - Nocardioides sp. L-11A
KEGG pathway nocd00541
Organism: Nocardioides sp. L-11A (Prokaryotes > Bacteria > Actinomycetota > Nocardioides)
Derived from the reference map by orthology, which does not show that the pathway is active here.
Class: Metabolism > Glycan biosynthesis and metabolism

## dTDP-L-Rha biosynthesis, Glc-1P => dTDP-L-Rha (module M00793, complete in this genome)
(1) D-Glucose 1-phosphate => dTDP-glucose. dTTP + D-Glucose 1-phosphate <=> Diphosphate + dTDP-glucose (R02328, EC 2.7.7.24). Catalysed by glucose-1-phosphate thymidylyltransferase: rfbA (QJ852_24130).
(2) dTDP-glucose => dTDP-4-oxo-6-deoxy-D-glucose. dTDP-glucose <=> dTDP-4-oxo-6-deoxy-D-glucose + H2O (R06513, EC 4.2.1.46). Catalysed by dTDP-glucose 4,6-dehydratase: rfbB (QJ852_24135).
(3) dTDP-4-oxo-6-deoxy-D-glucose <=> dTDP-4-dehydro-beta-L-rhamnose (R06514, EC 5.1.3.13). Catalysed by dTDP-4-dehydrorhamnose 3,5-epimerase: rfbC (QJ852_23800); dTDP-4-dehydrorhamnose 3,5-epimerase/reductase: QJ852_24140.
(4) dTDP-4-dehydro-beta-L-rhamnose => dTDP-L-rhamnose. dTDP-L-rhamnose + NADP+ <=> dTDP-4-dehydro-beta-L-rhamnose + NADPH + H+ (R02777, EC 1.1.1.133). Catalysed by dTDP-4-dehydrorhamnose 3,5-epimerase/reductase: QJ852_24140.

## Further reactions
- UDP-glucose => UDP-glucuronate. UDP-glucose + H2O + 2 NAD+ <=> UDP-glucuronate + 2 NADH + 2 H+ (R00286, EC 1.1.1.22). Catalysed by UDPglucose 6-dehydrogenase: QJ852_04720.
- GDP-mannose => GDP-4-dehydro-6-deoxy-D-mannose. GDP-mannose <=> GDP-4-dehydro-6-deoxy-D-mannose + H2O (R00888, EC 4.2.1.47). Catalysed by GDPmannose 4,6-dehydratase: QJ852_08815, gmd (QJ852_08820).
- D-Mannose 1-phosphate <=> GDP-mannose. GTP + D-Mannose 1-phosphate <=> Diphosphate + GDP-mannose (R00885, EC 2.7.7.13). Catalysed by mannose-1-phosphate guanylyltransferase: QJ852_08490.
- D-Glucose 1-phosphate <=> UDP-glucose. UTP + D-Glucose 1-phosphate <=> Diphosphate + UDP-glucose (R00289, EC 2.7.7.9). Catalysed by UTP--glucose-1-phosphate uridylyltransferase: QJ852_22285.
- N-Acetyl-alpha-D-glucosamine 1-phosphate => UDP-N-acetyl-alpha-D-glucosamine. UTP + N-Acetyl-alpha-D-glucosamine 1-phosphate <=> Diphosphate + UDP-N-acetyl-alpha-D-glucosamine (R00416, EC 2.7.7.23). Catalysed by bifunctional UDP-N-acetylglucosamine pyrophosphorylase / glucosamine-1-phosphate N-acetyltransferase: glmU (QJ852_21425).

## Modules complete in this genome
- dTDP-L-Rha biosynthesis, Glc-1P => dTDP-L-Rha (M00793)
